Sulfur metabolism in Escherichia coli
Subsystem of Escherichia coli str. K-12 substr. MG1655 (cgj-tang/MAMBO_MCMC_run), a genome-scale metabolic model of Escherichia coli. It holds 7 reactions and 7 genes.
The model file names no subsystems; reactions are grouped by the subsystem or pathway that their identifiers have in BiGG, VMH, KEGG or MetaCyc, so a group may be only a fragment of its pathway.

- Menaquinol 8 + (2R,3S,4R,5R)-5-(6-amino-9H-purin-9-yl)-4-hydroxy-2-({[(sulfonatooxy)phosphinato]oxy}methyl)oxolan-3-yl phosphate → 2 proton + Menaquinone 8 + adenosine 3',5'-bismonophosphate(4-) + Sulfite in the cytosol. Adenosine phosphosulfate reductase (Menaquinol) (EC 1.8.4.8), encoded by 511145.12.peg.2860.
- 3 Oxidized ferredoxin + 3 Water + Hydrogen sulfide ⇌ 3 Reduced ferredoxin + 2 proton + Sulfite in the cytosol. Sulfite reductase (ferredoxin) (EC 1.8.7.1), encoded by 511145.12.peg.2861 and 511145.12.peg.2862.
- hydrogen cyanide + thiosulfate(2-) ⇌ proton + Sulfite + thiocyanate in the cytosol. Thiosulfate Sulfurtransferase (EC 2.8.1.1), encoded by 0000000.0.peg.3520.
- Reduced FMN + hexanesulfonate + O2 → FMN + Water + proton + hexanal + Sulfite in the cytosol. FMN-dependent monooxygenase (hexanesulfonate), encoded by 0000000.0.peg.969.
- Reduced FMN + O2 + Taurine → Aminoacetaldehyde + FMN + Water + proton + Sulfite in the cytosol. FMN-dependent monooxygenase taurine, encoded by 0000000.0.peg.969.
- Water + (2R,3S,4R,5R)-5-(6-amino-9H-purin-9-yl)-4-hydroxy-2-({[(sulfonatooxy)phosphinato]oxy}methyl)oxolan-3-yl phosphate + Reduced thioredoxin → AMP + 2 proton + hydrogenphosphate + Sulfite + Oxidized thioredoxin in the cytosol. AMP,sulfite:thioredoxin-disulfide oxidoreductase(adenosine-5'-phosphosulfate-forming) (EC 1.8.4.10), encoded by 0000000.0.peg.2860.
- proton + Nicotinamide adenine dinucleotide phosphate - reduced + Oxidized thioredoxin ⇌ Nicotinamide adenine dinucleotide phosphate + Reduced thioredoxin in the cytosol. Thioredoxin reductase (EC 1.8.1.9), encoded by 0000000.0.peg.917.

Genes: 511145.12.peg.2860, 0000000.0.peg.969, 511145.12.peg.2861, 511145.12.peg.2862, 0000000.0.peg.2860, 0000000.0.peg.3520, 0000000.0.peg.917